Tricarboxylic acid cycle and glyoxylate/dicarboxylate metabolism in Homo sapiens
Subsystem of ecModel (SysBioChalmers/EnzymeConstrained_humanModels), a genome-scale metabolic model of Homo sapiens. It holds 152 reactions and 46 genes.

- H+ + hydroxypyruvate => CO2 + glycolaldehyde in the mitochondria. HMR_8777, no gene assigned.
- glycolaldehyde + H2O + NAD+ => pmet_HMR_8778 in the mitochondria. (arm), encoded by ALDH3A2 or ALDH2 or ALDH1B1 or ALDH9A1 or ALDH7A1.
- 7.9365e-05 prot_P51648 [extracellular] + pmet_HMR_8778 [mitochondria] => glycolate [mitochondria] + 2 H+ [mitochondria] + NADH [mitochondria]. (No1), encoded by ALDH3A2.
- 7.9365e-05 prot_P05091 [extracellular] + pmet_HMR_8778 [mitochondria] => glycolate [mitochondria] + 2 H+ [mitochondria] + NADH [mitochondria]. (No2), encoded by ALDH2.
- 7.9365e-05 prot_P30837 [extracellular] + pmet_HMR_8778 [mitochondria] => glycolate [mitochondria] + 2 H+ [mitochondria] + NADH [mitochondria]. (No3), encoded by ALDH1B1.
- 7.9365e-05 prot_P49189 [extracellular] + pmet_HMR_8778 [mitochondria] => glycolate [mitochondria] + 2 H+ [mitochondria] + NADH [mitochondria]. (No4), encoded by ALDH9A1.
- 7.9365e-05 prot_P49419 [extracellular] + pmet_HMR_8778 [mitochondria] => glycolate [mitochondria] + 2 H+ [mitochondria] + NADH [mitochondria]. (No5), encoded by ALDH7A1.
- H+ [cytosol] + hydroxypyruvate [cytosol] + NADPH [cytosol] + 4.2735e-06 prot_Q9UBQ7 [extracellular] => glycerate [cytosol] + NADP+ [cytosol]. (No1), encoded by GRHPR.
- ATP [cytosol] + D-xylulose [cytosol] + 2.5025e-05 prot_P50053 [extracellular] => ADP [cytosol] + D-xylulose-1-phosphate [cytosol] + H+ [cytosol]. (No1), encoded by KHK.
- D-xylulose-1-phosphate => pmet_HMR_8773 in the cytosol. (arm), encoded by ALDOC or ALDOA or LOC112694756.
- 4.6529e-06 prot_P09972 [extracellular] + pmet_HMR_8773 [cytosol] => DHAP [cytosol] + glycolaldehyde [cytosol]. (No1), encoded by ALDOC.
- DHAP + glycolaldehyde => pmet_HMR_8773_REV in the cytosol. (reversible) (arm), encoded by ALDOC or ALDOA or LOC112694756.
- 4.6529e-06 prot_P09972 [extracellular] + pmet_HMR_8773_REV [cytosol] => D-xylulose-1-phosphate [cytosol]. (reversible) (No1), encoded by ALDOC.
- 4.6529e-06 prot_P04075 [extracellular] + pmet_HMR_8773_REV [cytosol] => D-xylulose-1-phosphate [cytosol]. (reversible) (No2), encoded by ALDOA.
- glycolaldehyde + H2O + NAD+ => pmet_HMR_8775 in the cytosol. (arm), encoded by ALDH3B1 or ALDH3A2 or ALDH9A1 or ALDH7A1 or ALDH1A3.
- 6.132e-06 prot_P43353 [extracellular] + pmet_HMR_8775 [cytosol] => glycolate [cytosol] + 2 H+ [cytosol] + NADH [cytosol]. (No1), encoded by ALDH3B1.
- 7.9365e-05 prot_P51648 [extracellular] + pmet_HMR_8775 [cytosol] => glycolate [cytosol] + 2 H+ [cytosol] + NADH [cytosol]. (No2), encoded by ALDH3A2.
- 7.9365e-05 prot_P49189 [extracellular] + pmet_HMR_8775 [cytosol] => glycolate [cytosol] + 2 H+ [cytosol] + NADH [cytosol]. (No3), encoded by ALDH9A1.
- 7.9365e-05 prot_P49419 [extracellular] + pmet_HMR_8775 [cytosol] => glycolate [cytosol] + 2 H+ [cytosol] + NADH [cytosol]. (No4), encoded by ALDH7A1.
- 6.132e-06 prot_P47895 [extracellular] + pmet_HMR_8775 [cytosol] => glycolate [cytosol] + 2 H+ [cytosol] + NADH [cytosol]. (No5), encoded by ALDH1A3.
- 4.6529e-06 prot_P04075 [extracellular] + pmet_HMR_8773 [cytosol] => DHAP [cytosol] + glycolaldehyde [cytosol]. (No2), encoded by ALDOA.
- glyoxalate [mitochondria] + H+ [mitochondria] + NADPH [mitochondria] + 3.3029e-06 prot_Q9UBQ7 [extracellular] => glycolate [mitochondria] + NADP+ [mitochondria]. (No1), encoded by GRHPR.
- glyoxalate + H2O + NAD+ => pmet_HMR_8780 in the cytosol. (arm), encoded by LDHB or UEVLD or LDHC or LDHD.
- 4.6296e-06 prot_P07195 [extracellular] + pmet_HMR_8780 [cytosol] => 2 H+ [cytosol] + NADH [cytosol] + oxalate [cytosol]. (No1), encoded by LDHB.
- 4.6296e-06 prot_Q8IX04 [extracellular] + pmet_HMR_8780 [cytosol] => 2 H+ [cytosol] + NADH [cytosol] + oxalate [cytosol]. (No2), encoded by UEVLD.
- 4.6296e-06 prot_P07864 [extracellular] + pmet_HMR_8780 [cytosol] => 2 H+ [cytosol] + NADH [cytosol] + oxalate [cytosol]. (No3), encoded by LDHC.
- 1.8519e-07 prot_Q86WU2 [extracellular] + pmet_HMR_8780 [cytosol] => 2 H+ [cytosol] + NADH [cytosol] + oxalate [cytosol]. (No4), encoded by LDHD.
- H+ [cytosol] + hydroxypyruvate [cytosol] + NADH [cytosol] + 4.2735e-06 prot_Q9UBQ7 [extracellular] => glycerate [cytosol] + NAD+ [cytosol]. (No1), encoded by GRHPR.
- 3 H+ + 2 hydroxypyruvate + NADH => pmet_HPYRR2x in the cytosol. Hydroxypyruvate Reductase (NADH) (arm), encoded by (LDHB and LDHA) or LDHB or LDHA or LDHC or LDHD.
- 1.0415e-06 prot_P07195 [extracellular] + 1.0415e-06 prot_P00338 [extracellular] + pmet_HPYRR2x [cytosol] => NAD+ [cytosol] + 2 (S)-Glycerate [cytosol]. Hydroxypyruvate Reductase (NADH) (No1), encoded by LDHB and LDHA.
- 1.0415e-06 prot_P07195 [extracellular] + pmet_HPYRR2x [cytosol] => NAD+ [cytosol] + 2 (S)-Glycerate [cytosol]. Hydroxypyruvate Reductase (NADH) (No2), encoded by LDHB.
- 1.0415e-06 prot_P00338 [extracellular] + pmet_HPYRR2x [cytosol] => NAD+ [cytosol] + 2 (S)-Glycerate [cytosol]. Hydroxypyruvate Reductase (NADH) (No3), encoded by LDHA.
- 1.0415e-06 prot_P07864 [extracellular] + pmet_HPYRR2x [cytosol] => NAD+ [cytosol] + 2 (S)-Glycerate [cytosol]. Hydroxypyruvate Reductase (NADH) (No4), encoded by LDHC.
- 1.8519e-07 prot_Q86WU2 [extracellular] + pmet_HPYRR2x [cytosol] => NAD+ [cytosol] + 2 (S)-Glycerate [cytosol]. Hydroxypyruvate Reductase (NADH) (No5), encoded by LDHD.
- isocitrate + NADP+ => pmet_HMR_0710 in the cytosol. (arm), encoded by IDH1 or IDH2.
- pmet_HMR_0710 [cytosol] + 4.7646e-06 prot_O75874 [extracellular] => AKG [cytosol] + CO2 [cytosol] + NADPH [cytosol]. (No1), encoded by IDH1.
- pmet_HMR_0710 [cytosol] + 4.7646e-06 prot_P48735 [extracellular] => AKG [cytosol] + CO2 [cytosol] + NADPH [cytosol]. (No2), encoded by IDH2.
- acetoacetate + succinyl-CoA => pmet_HMR_3787 in the mitochondria. (arm), encoded by OXCT1 or OXCT2.
- pmet_HMR_3787 [mitochondria] + 2.8258e-06 prot_P55809 [extracellular] => acetoacetyl-CoA [mitochondria] + succinate [mitochondria]. (No1), encoded by OXCT1.
- CoA + GTP + succinate => pmet_HMR_4147 in the mitochondria. (arm), encoded by (SUCLG1 and SUCLG2) or (SUCLA2 and SUCLG1).
- 1.6947e-05 prot_P53597 [extracellular] + 1.6947e-05 prot_Q96I99 [extracellular] + pmet_HMR_4147 [mitochondria] => GDP [mitochondria] + Pi [mitochondria] + succinyl-CoA [mitochondria]. (No1), encoded by SUCLG1 and SUCLG2.
- ADP + Pi + succinyl-CoA => pmet_HMR_4152 in the mitochondria. (arm), encoded by (SUCLG1 and SUCLG2) or (SUCLA2 and SUCLG1).
- 1.6947e-05 prot_P53597 [extracellular] + 1.6947e-05 prot_Q96I99 [extracellular] + pmet_HMR_4152 [mitochondria] => ATP [mitochondria] + CoA [mitochondria] + succinate [mitochondria]. (No1), encoded by SUCLG1 and SUCLG2.
- ATP + CoA + succinate => pmet_HMR_4152_REV in the mitochondria. (reversible) (arm), encoded by (SUCLG1 and SUCLG2) or (SUCLA2 and SUCLG1).
- 1.6947e-05 prot_P53597 [extracellular] + 1.6947e-05 prot_Q96I99 [extracellular] + pmet_HMR_4152_REV [mitochondria] => ADP [mitochondria] + Pi [mitochondria] + succinyl-CoA [mitochondria]. (reversible) (No1), encoded by SUCLG1 and SUCLG2.
- GDP + Pi + succinyl-CoA => pmet_HMR_4147_REV in the mitochondria. (reversible) (arm), encoded by (SUCLG1 and SUCLG2) or (SUCLA2 and SUCLG1).
- 1.6947e-05 prot_P53597 [extracellular] + 1.6947e-05 prot_Q96I99 [extracellular] + pmet_HMR_4147_REV [mitochondria] => CoA [mitochondria] + GTP [mitochondria] + succinate [mitochondria]. (reversible) (No1), encoded by SUCLG1 and SUCLG2.
- succinate [mitochondria] + ubiquinone [mitochondria] + 1.6633e-06 prot_O14521 [extracellular] + 1.6633e-06 prot_P21912 [extracellular] + 1.6633e-06 prot_P31040 [extracellular] + 1.6633e-06 prot_Q99643 [extracellular] => fumarate [mitochondria] + ubiquinol [mitochondria]. (reversible) (No1), encoded by SDHA and SDHB and SDHC and SDHD.
- fumarate [mitochondria] + H2O [mitochondria] + 1.3603e-06 prot_P07954 [extracellular] => malate [mitochondria]. (No1), encoded by FH.
- malate [mitochondria] + NAD+ [mitochondria] + 1.1111e-06 prot_P40926 [extracellular] => H+ [mitochondria] + NADH [mitochondria] + OAA [mitochondria]. (reversible) (No1), encoded by MDH2.
- H+ [mitochondria] + NADH [mitochondria] + OAA [mitochondria] + 3.5251e-08 prot_P40926 [extracellular] => malate [mitochondria] + NAD+ [mitochondria]. (No1), encoded by MDH2.
- malate [mitochondria] + 5.144e-07 prot_P07954 [extracellular] => fumarate [mitochondria] + H2O [mitochondria]. (reversible) (No1), encoded by FH.
- fumarate [mitochondria] + ubiquinol [mitochondria] + 3.4897e-06 prot_O14521 [extracellular] + 3.4897e-06 prot_P21912 [extracellular] + 3.4897e-06 prot_P31040 [extracellular] + 3.4897e-06 prot_Q99643 [extracellular] => succinate [mitochondria] + ubiquinone [mitochondria]. (No1), encoded by SDHA and SDHB and SDHC and SDHD.
- FAD [mitochondria] + succinate [mitochondria] + 1.6633e-06 prot_O14521 [extracellular] + 1.6633e-06 prot_P21912 [extracellular] + 1.6633e-06 prot_P31040 [extracellular] + 1.6633e-06 prot_Q99643 [extracellular] => FADH2 [mitochondria] + fumarate [mitochondria]. (reversible) (No1), encoded by SDHA and SDHB and SDHC and SDHD.
- FADH2 [mitochondria] + fumarate [mitochondria] + 3.4897e-06 prot_O14521 [extracellular] + 3.4897e-06 prot_P21912 [extracellular] + 3.4897e-06 prot_P31040 [extracellular] + 3.4897e-06 prot_Q99643 [extracellular] => FAD [mitochondria] + succinate [mitochondria]. (No1), encoded by SDHA and SDHB and SDHC and SDHD.
- acetyl-CoA [mitochondria] + H2O [mitochondria] + OAA [mitochondria] + 1.6633e-06 prot_O75390 [extracellular] => citrate [mitochondria] + CoA [mitochondria] + H+ [mitochondria]. (reversible) (No1), encoded by CS.
- citrate [mitochondria] + CoA [mitochondria] + H+ [mitochondria] + 1.6633e-06 prot_O75390 [extracellular] => acetyl-CoA [mitochondria] + H2O [mitochondria] + OAA [mitochondria]. (No1), encoded by CS.
- citrate => pmet_HMR_4456 in the mitochondria. (arm), encoded by ACO2 or ACO1.
- pmet_HMR_4456 [mitochondria] + 5.2411e-05 prot_Q99798 [extracellular] => isocitrate [mitochondria]. (No1), encoded by ACO2.
- isocitrate + NAD+ => pmet_HMR_3957 in the mitochondria. (arm), encoded by IDH3G or IDH3B or IDH3A.
- pmet_HMR_3957 [mitochondria] + 9.2593e-06 prot_P51553 [extracellular] => AKG [mitochondria] + CO2 [mitochondria] + NADH [mitochondria]. (No1), encoded by IDH3G.
- AKG + H+ + thiamin-PP => pmet_HMR_4209 in the mitochondria. (arm), encoded by OGDH or DHTKD1 or OGDHL.
- 0.00020281 prot_Q02218 [extracellular] + pmet_HMR_4209 [mitochondria] => 3-carboxy-1-hydroxypropyl-ThPP [mitochondria] + CO2 [mitochondria]. (No1), encoded by OGDH.
- 3-carboxy-1-hydroxypropyl-ThPP + lipoamide => pmet_HMR_6413 in the mitochondria. (arm), encoded by OGDH or DHTKD1 or OGDHL.
- 0.00020281 prot_Q02218 [extracellular] + pmet_HMR_6413 [mitochondria] => S-succinyldihydrolipoamide [mitochondria] + thiamin-PP [mitochondria]. (No1), encoded by OGDH.
- CoA [mitochondria] + S-succinyldihydrolipoamide [mitochondria] + 9.4162e-06 prot_P36957 [extracellular] => dihydrolipoamide [mitochondria] + succinyl-CoA [mitochondria]. (No1), encoded by DLST.
- dihydrolipoamide [mitochondria] + succinyl-CoA [mitochondria] + 0.00042215 prot_P36957 [extracellular] => CoA [mitochondria] + S-succinyldihydrolipoamide [mitochondria]. (reversible) (No1), encoded by DLST.
- 0.00020281 prot_Q96HY7 [extracellular] + pmet_HMR_6413 [mitochondria] => S-succinyldihydrolipoamide [mitochondria] + thiamin-PP [mitochondria]. (No2), encoded by DHTKD1.
- 3.9739e-06 prot_Q9ULD0 [extracellular] + pmet_HMR_6413 [mitochondria] => S-succinyldihydrolipoamide [mitochondria] + thiamin-PP [mitochondria]. (No3), encoded by OGDHL.
- 0.00020281 prot_Q96HY7 [extracellular] + pmet_HMR_4209 [mitochondria] => 3-carboxy-1-hydroxypropyl-ThPP [mitochondria] + CO2 [mitochondria]. (No2), encoded by DHTKD1.
- 3.9739e-06 prot_Q9ULD0 [extracellular] + pmet_HMR_4209 [mitochondria] => 3-carboxy-1-hydroxypropyl-ThPP [mitochondria] + CO2 [mitochondria]. (No3), encoded by OGDHL.
- AKG [mitochondria] + CoA [mitochondria] + NAD+ [mitochondria] + 4.8393e-07 prot_P09622 [extracellular] + 4.8393e-07 prot_P36957 [extracellular] + 4.8393e-07 prot_Q02218 [extracellular] => CO2 [mitochondria] + NADH [mitochondria] + succinyl-CoA [mitochondria]. (No1), encoded by DLD and DLST and OGDH.
- AKG + H+ + lipoamide => pmet_HMR_6411 in the mitochondria. (arm), encoded by OGDH or DHTKD1 or OGDHL.
- 0.00020281 prot_Q02218 [extracellular] + pmet_HMR_6411 [mitochondria] => CO2 [mitochondria] + S-succinyldihydrolipoamide [mitochondria]. (No1), encoded by OGDH.
- 0.00020281 prot_Q96HY7 [extracellular] + pmet_HMR_6411 [mitochondria] => CO2 [mitochondria] + S-succinyldihydrolipoamide [mitochondria]. (No2), encoded by DHTKD1.
- 3.9739e-06 prot_Q9ULD0 [extracellular] + pmet_HMR_6411 [mitochondria] => CO2 [mitochondria] + S-succinyldihydrolipoamide [mitochondria]. (No3), encoded by OGDHL.
- pmet_HMR_3957 [mitochondria] + 9.2593e-06 prot_O43837 [extracellular] => AKG [mitochondria] + CO2 [mitochondria] + NADH [mitochondria]. (No2), encoded by IDH3B.
- pmet_HMR_3957 [mitochondria] + 9.2593e-06 prot_P50213 [extracellular] => AKG [mitochondria] + CO2 [mitochondria] + NADH [mitochondria]. (No3), encoded by IDH3A.
- isocitrate + NADP+ => pmet_HMR_3958 in the mitochondria. (arm), encoded by IDH1 or IDH2.
- 4.7646e-06 prot_O75874 [extracellular] + pmet_HMR_3958 [mitochondria] => AKG [mitochondria] + CO2 [mitochondria] + NADPH [mitochondria]. (No1), encoded by IDH1.
- 4.7646e-06 prot_P48735 [extracellular] + pmet_HMR_3958 [mitochondria] => AKG [mitochondria] + CO2 [mitochondria] + NADPH [mitochondria]. (No2), encoded by IDH2.
- isocitrate => pmet_HMR_4456_REV in the mitochondria. (reversible) (arm), encoded by ACO2 or ACO1.
- 0.00025253 prot_Q99798 [extracellular] + pmet_HMR_4456_REV [mitochondria] => citrate [mitochondria]. (reversible) (No1), encoded by ACO2.
- citrate [mitochondria] + 1.7253e-06 prot_Q8N0X4 [extracellular] => acetate [mitochondria] + OAA [mitochondria]. (No1), encoded by CLYBL.
- citrate => pmet_HMR_4458_REV in the mitochondria. (reversible) (arm), encoded by ACO2 or ACO1.
- 5.2411e-05 prot_Q99798 [extracellular] + pmet_HMR_4458_REV [mitochondria] => cis-aconitate [mitochondria] + H2O [mitochondria]. (reversible) (No1), encoded by ACO2.
- cis-aconitate + H2O => pmet_HMR_4458 in the mitochondria. (arm), encoded by ACO2 or ACO1.
- 8.4175e-05 prot_Q99798 [extracellular] + pmet_HMR_4458 [mitochondria] => citrate [mitochondria]. (No1), encoded by ACO2.
- 8.4175e-05 prot_P21399 [extracellular] + pmet_HMR_4458 [mitochondria] => citrate [mitochondria]. (No2), encoded by ACO1.
- cis-aconitate + H2O => pmet_HMR_4589 in the mitochondria. (arm), encoded by ACO2 or ACO1.
- 8.4175e-05 prot_Q99798 [extracellular] + pmet_HMR_4589 [mitochondria] => isocitrate [mitochondria]. (No1), encoded by ACO2.
- isocitrate + NADP+ => pmet_HMR_4586_REV in the mitochondria. (reversible) (arm), encoded by IDH1 or IDH2.
- 4.7646e-06 prot_O75874 [extracellular] + pmet_HMR_4586_REV [mitochondria] => H+ [mitochondria] + NADPH [mitochondria] + oxalosuccinate [mitochondria]. (reversible) (No1), encoded by IDH1.
- H+ + oxalosuccinate => pmet_HMR_4112 in the mitochondria. (arm), encoded by IDH1 or IDH2.
- 4.7646e-06 prot_O75874 [extracellular] + pmet_HMR_4112 [mitochondria] => AKG [mitochondria] + CO2 [mitochondria]. (No1), encoded by IDH1.
- 4.7646e-06 prot_P48735 [extracellular] + pmet_HMR_4112 [mitochondria] => AKG [mitochondria] + CO2 [mitochondria]. (No2), encoded by IDH2.
- H+ + NADPH + oxalosuccinate => pmet_HMR_4586 in the mitochondria. (arm), encoded by IDH1 or IDH2.
- 4.7646e-06 prot_O75874 [extracellular] + pmet_HMR_4586 [mitochondria] => isocitrate [mitochondria] + NADP+ [mitochondria]. (No1), encoded by IDH1.
- isocitrate + NAD+ => pmet_HMR_4588_REV in the mitochondria. (reversible) (arm), encoded by IDH1 or IDH2.
- 4.7646e-06 prot_O75874 [extracellular] + pmet_HMR_4588_REV [mitochondria] => H+ [mitochondria] + NADH [mitochondria] + oxalosuccinate [mitochondria]. (reversible) (No1), encoded by IDH1.
- H+ + NADH + oxalosuccinate => pmet_HMR_4588 in the mitochondria. (arm), encoded by IDH1 or IDH2.
- 4.7646e-06 prot_O75874 [extracellular] + pmet_HMR_4588 [mitochondria] => isocitrate [mitochondria] + NAD+ [mitochondria]. (No1), encoded by IDH1.
- isocitrate => pmet_HMR_4589_REV in the mitochondria. (reversible) (arm), encoded by ACO2 or ACO1.
- 0.00025253 prot_Q99798 [extracellular] + pmet_HMR_4589_REV [mitochondria] => cis-aconitate [mitochondria] + H2O [mitochondria]. (reversible) (No1), encoded by ACO2.
- 0.00025253 prot_P21399 [extracellular] + pmet_HMR_4589_REV [mitochondria] => cis-aconitate [mitochondria] + H2O [mitochondria]. (reversible) (No2), encoded by ACO1.
- 4.7646e-06 prot_P48735 [extracellular] + pmet_HMR_4588 [mitochondria] => isocitrate [mitochondria] + NAD+ [mitochondria]. (No2), encoded by IDH2.
- 4.7646e-06 prot_P48735 [extracellular] + pmet_HMR_4588_REV [mitochondria] => H+ [mitochondria] + NADH [mitochondria] + oxalosuccinate [mitochondria]. (reversible) (No2), encoded by IDH2.
- 4.7646e-06 prot_P48735 [extracellular] + pmet_HMR_4586 [mitochondria] => isocitrate [mitochondria] + NADP+ [mitochondria]. (No2), encoded by IDH2.
- 4.7646e-06 prot_P48735 [extracellular] + pmet_HMR_4586_REV [mitochondria] => H+ [mitochondria] + NADPH [mitochondria] + oxalosuccinate [mitochondria]. (reversible) (No2), encoded by IDH2.
- 8.4175e-05 prot_P21399 [extracellular] + pmet_HMR_4589 [mitochondria] => isocitrate [mitochondria]. (No2), encoded by ACO1.
- 5.2411e-05 prot_P21399 [extracellular] + pmet_HMR_4458_REV [mitochondria] => cis-aconitate [mitochondria] + H2O [mitochondria]. (reversible) (No2), encoded by ACO1.
- 0.00025253 prot_P21399 [extracellular] + pmet_HMR_4456_REV [mitochondria] => citrate [mitochondria]. (reversible) (No2), encoded by ACO1.
- 5.2411e-05 prot_P21399 [extracellular] + pmet_HMR_4456 [mitochondria] => isocitrate [mitochondria]. (No2), encoded by ACO1.
- 1.382e-06 prot_P53597 [extracellular] + 1.382e-06 prot_Q9P2R7 [extracellular] + pmet_HMR_4147_REV [mitochondria] => CoA [mitochondria] + GTP [mitochondria] + succinate [mitochondria]. (reversible) (No2), encoded by SUCLA2 and SUCLG1.
- 3.9179e-06 prot_P53597 [extracellular] + 3.9179e-06 prot_Q9P2R7 [extracellular] + pmet_HMR_4152_REV [mitochondria] => ADP [mitochondria] + Pi [mitochondria] + succinyl-CoA [mitochondria]. (reversible) (No2), encoded by SUCLA2 and SUCLG1.
- 1.382e-06 prot_P53597 [extracellular] + 1.382e-06 prot_Q9P2R7 [extracellular] + pmet_HMR_4152 [mitochondria] => ATP [mitochondria] + CoA [mitochondria] + succinate [mitochondria]. (No2), encoded by SUCLA2 and SUCLG1.
- 3.9179e-06 prot_P53597 [extracellular] + 3.9179e-06 prot_Q9P2R7 [extracellular] + pmet_HMR_4147 [mitochondria] => GDP [mitochondria] + Pi [mitochondria] + succinyl-CoA [mitochondria]. (No2), encoded by SUCLA2 and SUCLG1.
- pmet_HMR_3787 [mitochondria] + 2.8258e-06 prot_Q9BYC2 [extracellular] => acetoacetyl-CoA [mitochondria] + succinate [mitochondria]. (No2), encoded by OXCT2.
- H+ + oxalosuccinate => pmet_HMR_4111 in the cytosol. (arm), encoded by IDH1 or IDH2.
- 4.7646e-06 prot_O75874 [extracellular] + pmet_HMR_4111 [cytosol] => AKG [cytosol] + CO2 [cytosol]. (No1), encoded by IDH1.
- 4.7646e-06 prot_P48735 [extracellular] + pmet_HMR_4111 [cytosol] => AKG [cytosol] + CO2 [cytosol]. (No2), encoded by IDH2.
- H+ + oxalosuccinate => pmet_HMR_4113 in the peroxisome. (arm), encoded by IDH1 or IDH2.
- 4.7646e-06 prot_O75874 [extracellular] + pmet_HMR_4113 [peroxisome] => AKG [peroxisome] + CO2 [peroxisome]. (No1), encoded by IDH1.
- 4.7646e-06 prot_P48735 [extracellular] + pmet_HMR_4113 [peroxisome] => AKG [peroxisome] + CO2 [peroxisome]. (No2), encoded by IDH2.
- H+ + NADH + OAA => pmet_HMR_4139 in the cytosol. (arm), encoded by MDH1 or MDH1B.
- 3.5251e-08 prot_P40925 [extracellular] + pmet_HMR_4139 [cytosol] => malate [cytosol] + NAD+ [cytosol]. (No1), encoded by MDH1.
- malate + NAD+ => pmet_HMR_4139_REV in the cytosol. (reversible) (arm), encoded by MDH1 or MDH1B.
- 1.1111e-06 prot_P40925 [extracellular] + pmet_HMR_4139_REV [cytosol] => H+ [cytosol] + NADH [cytosol] + OAA [cytosol]. (reversible) (No1), encoded by MDH1.
- 1.5288e-07 prot_Q5I0G3 [extracellular] + pmet_HMR_4139_REV [cytosol] => H+ [cytosol] + NADH [cytosol] + OAA [cytosol]. (reversible) (No2), encoded by MDH1B.
- malate [cytosol] + 5.144e-07 prot_P07954 [extracellular] => fumarate [cytosol] + H2O [cytosol]. (reversible) (No1), encoded by FH.
- fumarate [cytosol] + H2O [cytosol] + 1.3603e-06 prot_P07954 [extracellular] => malate [cytosol]. (No1), encoded by FH.
- 5.4466e-07 prot_Q5I0G3 [extracellular] + pmet_HMR_4139 [cytosol] => malate [cytosol] + NAD+ [cytosol]. (No2), encoded by MDH1B.
- ATP [cytosol] + citrate [cytosol] + CoA [cytosol] + 1.7361e-05 prot_P53396 [extracellular] => acetyl-CoA [cytosol] + ADP [cytosol] + OAA [cytosol] + Pi [cytosol]. (No1), encoded by ACLY.
- citrate => pmet_HMR_4454 in the cytosol. (arm), encoded by ACO1 or IREB2.
- pmet_HMR_4454 [cytosol] + 5.2411e-05 prot_P21399 [extracellular] => isocitrate [cytosol]. (No1), encoded by ACO1.
- isocitrate => pmet_HMR_4454_REV in the cytosol. (reversible) (arm), encoded by ACO1 or IREB2.
- 0.00025253 prot_P21399 [extracellular] + pmet_HMR_4454_REV [cytosol] => citrate [cytosol]. (reversible) (No1), encoded by ACO1.
- citrate [cytosol] + 1.7253e-06 prot_Q8N0X4 [extracellular] => acetate [cytosol] + OAA [cytosol]. Citrate Lyase (No1), encoded by CLYBL.
- 0.00025253 prot_P48200 [extracellular] + pmet_HMR_4454_REV [cytosol] => citrate [cytosol]. (reversible) (No2), encoded by IREB2.
- isocitrate + NADP+ => pmet_HMR_4585_REV in the cytosol. (reversible) (arm), encoded by IDH1 or IDH2.
- 4.7646e-06 prot_O75874 [extracellular] + pmet_HMR_4585_REV [cytosol] => H+ [cytosol] + NADPH [cytosol] + oxalosuccinate [cytosol]. (reversible) (No1), encoded by IDH1.
- H+ + NADPH + oxalosuccinate => pmet_HMR_4585 in the cytosol. (arm), encoded by IDH1 or IDH2.
- 4.7646e-06 prot_O75874 [extracellular] + pmet_HMR_4585 [cytosol] => isocitrate [cytosol] + NADP+ [cytosol]. (No1), encoded by IDH1.
- 4.7646e-06 prot_P48735 [extracellular] + pmet_HMR_4585 [cytosol] => isocitrate [cytosol] + NADP+ [cytosol]. (No2), encoded by IDH2.
- 4.7646e-06 prot_P48735 [extracellular] + pmet_HMR_4585_REV [cytosol] => H+ [cytosol] + NADPH [cytosol] + oxalosuccinate [cytosol]. (reversible) (No2), encoded by IDH2.
- pmet_HMR_4454 [cytosol] + 5.2411e-05 prot_P48200 [extracellular] => isocitrate [cytosol]. (No2), encoded by IREB2.
- H+ + NADPH + oxalosuccinate => pmet_HMR_4587 in the peroxisome. (arm), encoded by IDH1 or IDH2.
- 4.7646e-06 prot_O75874 [extracellular] + pmet_HMR_4587 [peroxisome] => isocitrate [peroxisome] + NADP+ [peroxisome]. (No1), encoded by IDH1.
- isocitrate + NADP+ => pmet_HMR_4587_REV in the peroxisome. (reversible) (arm), encoded by IDH1 or IDH2.
- 4.7646e-06 prot_O75874 [extracellular] + pmet_HMR_4587_REV [peroxisome] => H+ [peroxisome] + NADPH [peroxisome] + oxalosuccinate [peroxisome]. (reversible) (No1), encoded by IDH1.
- 4.7646e-06 prot_P48735 [extracellular] + pmet_HMR_4587_REV [peroxisome] => H+ [peroxisome] + NADPH [peroxisome] + oxalosuccinate [peroxisome]. (reversible) (No2), encoded by IDH2.
- 4.7646e-06 prot_P48735 [extracellular] + pmet_HMR_4587 [peroxisome] => isocitrate [peroxisome] + NADP+ [peroxisome]. (No2), encoded by IDH2.